AGORA 1.03 Clostridium hathewayi DSM 13479: Methionine and cysteine metabolism
Organism: Clostridium hathewayi DSM 13479
17 reactions and 20 genes.

1. Methyltransferase
   5 Methyltetrahydropteroyltri L glutamate + S-Adenosyl-L-homocysteine + H+ <-> S-Adenosyl-L-methionine + Tetrahydropteroyltri L glutamate  (cytosol)
   Genes: g.26553.CDS.596

2. Adenosylhomocysteinase
   S-Adenosyl-L-homocysteine + H2O <-> Adenosine + L-homocysteine  (cytosol)
   Genes: g.26553.CDS.2683 or (g.26553.CDS.2939 or g.26553.CDS.5808)

3. O-Acetyl-L-homoserine acetate-lyase
   O-Acetyl-L-homoserine + Reduced thioredoxin + thiosulfate(2-) <-> acetate + H+ + L-homocysteine + Sulfite + Oxidized thioredoxin  (cytosol)
   Genes: g.26553.CDS.1369 or g.26553.CDS.44 or g.26553.CDS.5855 or g.26553.CDS.4540

4. cysteine synthase (Thiosulfate)
   O-Acetyl-L-serine + Reduced thioredoxin + thiosulfate(2-) <-> acetate + L-cysteine + H+ + Sulfite + Oxidized thioredoxin  (cytosol)
   Genes: g.26553.CDS.6026 or g.26553.CDS.865

5. 5-MethyltetrahydrofolateL-homocysteine S-methyltransferase
   5-Methyltetrahydrofolate + L-homocysteine <-> H+ + L-methionine + 5,6,7,8-Tetrahydrofolate  (cytosol)
   Genes: g.26553.CDS.6030 or g.26553.CDS.5069

6. Methionine Adenosyltransferase, EC 2.5.1.6
   ATP + H2O + L-methionine -> S-Adenosyl-L-methionine + phosphate + Diphosphate  (cytosol)
   Genes: g.26553.CDS.2129

7. 5 methyltetrahydropteroyltriglutamate homocysteine S methyltransferase
   5 Methyltetrahydropteroyltri L glutamate + L-homocysteine -> L-methionine + Tetrahydropteroyltri L glutamate  (cytosol)
   Genes: g.26553.CDS.596

8. S-adenosylhomocysteine nucleosidase reversible, EC 3.2.2.9
   S-Adenosyl-L-homocysteine + H2O <-> Adenine + S-Ribosyl-L-homocysteine  (cytosol)
   Genes: g.26553.CDS.1201 and g.26553.CDS.1201

9. S-ribosylhomocysteine cleavage enzyme, EC 4.4.1.21
   S-Ribosyl-L-homocysteine -> 4,5-dihydroxy-2,3-pentanedione + L-homocysteine  (cytosol)

10. homoserine O-trans-acetylase, EC 2.3.1.31
   Acetyl-CoA + L-homoserine <-> O-Acetyl-L-homoserine + CoA  (cytosol)
   Genes: g.26553.CDS.5060

11. O-acetylhomoserine (thiol)-lyase, EC 2.5.1.49
   O-Acetyl-L-homoserine + Hydrogen sulfide -> acetate + H+ + L-homocysteine  (cytosol)
   Genes: g.26553.CDS.4540 or g.26553.CDS.1369 or g.26553.CDS.44 or g.26553.CDS.5855

12. homoserine O-succinyltransferase, EC 2.3.1.46
   L-homoserine + Succinyl-CoA -> CoA + O-Succinyl-L-homoserine  (cytosol)
   Genes: g.26553.CDS.3445

13. O-succinylhomoserine lyase (H2S), irreversible, EC 2.5.1.-, 2.5.1.48
   Hydrogen sulfide + O-Succinyl-L-homoserine -> H+ + L-homocysteine + Succinate  (cytosol)
   Genes: g.26553.CDS.4540 or g.26553.CDS.1369 or g.26553.CDS.44 or g.26553.CDS.5855

14. 3-Mercaptolactate:NAD+ Oxidoreductase
   3-Mercaptolactate + NAD+ <-> H+ + 3-mercaptopyruvate + NADH  (cytosol)
   Genes: g.26553.CDS.1972 or g.26553.CDS.4388

15. Serine acetyltransferase (EC 2.3.1.30)
   Acetyl-CoA + L-serine -> O-Acetyl-L-serine + CoA  (cytosol)
   Genes: g.26553.CDS.3103

16. cysteine synthase, EC 2.5.1.47, 2.5.1.65
   O-Acetyl-L-serine + Hydrogen sulfide -> acetate + L-cysteine + H+  (cytosol)
   Genes: g.26553.CDS.865 or g.26553.CDS.6026

17. L-Serine Ammonia-Lyase Ec:4.3.1.17
   L-serine -> Ammonium + pyruvate  (cytosol)
   Genes: g.26553.CDS.2116 and unknown gene